A KEGG organism pathway
Organism: Cupriavidus necator H16 (Prokaryotes > Bacteria > Betaproteobacteria > Cupriavidus)
Derived from the reference map by orthology, which does not show that the pathway is active here.

## Interactions and regulation (reference wiring, genes placed by orthology)
- Key: -> activation, -| inhibition, => induced expression, =| repressed expression, --- binding, -+- dissociation, ..> indirect effect, -/- lost interaction, ... state change.
- cheA1 -> cheY3/cheY1; cheB1; cheV (phosphorylation)
- cheB1 -> tar1 group (tar1, h16_B1933, h16_B2505, h16_A2292, h16_B0228); h16_B0232/h16_B1038 (demethylation, inhibition)
- h16_B0232/h16_B1038 -> the complex of cheW3/cheW1 + cheA1
- tar1 group -> the complex of cheW3/cheW1 + cheA1
- cheY3/cheY1 ..> the complex of fliN + fliM + fliG
- the complex of fliN + fliM + fliG ..> the complex of motA + motB
- cheD1 -> tar1 group; h16_B0232/h16_B1038
- cheR1 -> tar1 group; h16_B0232/h16_B1038 (methylation, inhibition)
- cheZ1 -| cheY3/cheY1 (dephosphorylation)
- fliN -| cheY3/cheY1 (dephosphorylation)
- D-Ribose -> frcB
- Serine -> h16_A2292/h16_B0228
- h16_A2292/h16_B0228 -> the complex of cheW3/cheW1 + cheA1

## Genes
- cheR1 (H16_B0241): chemotaxis specific methyltransferase [K00575; EC 2.1.1.80]
- fliG (H16_B2369): flagellar motor switch protein FliG [K02410]
- fliM (H16_B0566): flagellar motor switch protein FliM [K02416]
- fliN (H16_B0565): flagellar motor switch protein FliN [K02417]
- motA (H16_B0237): chemotaxis protein MotA [K02556]
- motB (H16_B0238): chemotaxis protein MotB [K02557]
- tar1 (H16_A0056): methyl-accepting chemotaxis protein [K03406]
- h16_B1933 (H16_B1933): methyl-accepting chemotaxis protein [K03406]
- h16_B2505 (H16_B2505): methyl-accepting chemotaxis protein [K03406]
- cheA1 (H16_B0239): Chemotaxis protein histidine kinase [K03407; EC 2.7.13.3]
- cheW3 (H16_B0231): purine-binding chemotaxis protein CheW [K03408]
- cheW1 (H16_B0240): purine-binding chemotaxis protein CheW [K03408]
- cheD1 (H16_B0242): Chemotaxis protein [K03411; EC 3.5.1.44]
- cheB1 (H16_B0243): chemotaxis specific response regulator containing a methylesterase domain [K03412; EC 3.1.1.61, 3.5.1.44]
- cheY3 (H16_B0230): two-component system, chemotaxis family, chemotaxis protein CheY [K03413]
- cheY1 (H16_B0244): two-component system, chemotaxis family, chemotaxis protein CheY [K03413]
- cheZ1 (H16_B0245): chemotaxis protein CheZ [K03414]
- cheV (H16_B2240): two-component system, chemotaxis family, chemotaxis protein CheV [K03415]
- h16_B0232 (H16_B0232): aerotaxis receptor [K03776]
- h16_B1038 (H16_B1038): aerotaxis receptor [K03776]
- h16_A2292 (H16_A2292): methyl-accepting chemotaxis protein I, serine sensor receptor [K05874]
- h16_B0228 (H16_B0228): methyl-accepting chemotaxis protein I, serine sensor receptor [K05874]
- frcB (H16_B1500): ribose transport system substrate-binding protein [K10439]

Name of this pathway: Bacterial chemotaxis - Cupriavidus necator H16
KEGG pathway reh02030
Class: Cellular Processes > Cell motility
